Pathway: Inositol phosphate metabolism - Enterococcus faecalis 62
KEGG pathway efl00562
Organism: Enterococcus faecalis 62 (Prokaryotes > Bacteria > Bacilli > Enterococcus)
Derived from the reference map by orthology, which does not show that the pathway is active here.
Class: Metabolism > Carbohydrate metabolism

## Reactions
- 1D-myo-Inositol 3-phosphate => myo-Inositol. 1D-myo-Inositol 3-phosphate + H2O <=> myo-Inositol + Orthophosphate (R01187, EC 3.1.3.25). Catalysed by myo-inositol-1(or 4)-monophosphatase: EF62_2680.
- Inositol 1-phosphate => myo-Inositol. Inositol 1-phosphate + H2O <=> myo-Inositol + Orthophosphate (R01185, EC 3.1.3.25). Catalysed by myo-inositol-1(or 4)-monophosphatase: EF62_2680.
- Glycerone phosphate => D-Glyceraldehyde 3-phosphate. D-Glyceraldehyde 3-phosphate <=> Glycerone phosphate (R01015, EC 5.3.1.1). Catalysed by triosephosphate isomerase (TIM): tpiA (EF62_2324), EF62_2582.
- myo-Inositol 4-phosphate => myo-Inositol. myo-Inositol 4-phosphate + H2O <=> myo-Inositol + Orthophosphate (R01186, EC 3.1.3.25). Catalysed by myo-inositol-1(or 4)-monophosphatase: EF62_2680.
